Pathway: 2-Oxocarboxylic acid metabolism - Methylococcus capsulatus
KEGG pathway mca01210
Organism: Methylococcus capsulatus (Prokaryotes > Bacteria > other Gammaproteobacteria > Methylococcus)
Genes are placed on KEGG's reference pathway by orthology. The organism may not use every step.
Class: Pathway map

2-Oxocarboxylic acids, also called 2-oxo acids and alpha-keto acids, are the most elementary set of metabolites that includes pyruvate (2-oxopropanoate), 2-oxobutanoate, oxaloacetate (2-oxosuccinate) and 2-oxoglutarate. This diagram illustrates the architecture of chain extension and modification reaction modules for 2-oxocarboxylic acids. The chain extension module RM001 is a tricarboxylic pathway where acetyl-CoA derived carbon is used to extend the chain length by one. The chain modification modules RM002 (including RM032) and RM033, together with a reductive amination step (RC00006 or RC00036), generate basic and branched-chain amino acids, respectively. The modification module RM030 is used in the biosynthesis of glucosinolates, a class of plant secondary metabolites, for conversion to oxime followed by addition of thio-glucose moiety. Furthermore, the chain extension from 2-oxoadipate to 2-oxosuberate is followed by coenzyme B biosynthesis in methonogenic archaea.

Valine/isoleucine biosynthesis, pyruvate => valine / 2-oxobutanoate => isoleucine (module M00019, complete in this genome)
(1) Pyruvate => (S)-2-Acetolactate. (S)-2-Acetolactate + CO2 <=> 2 Pyruvate (R00226, EC 2.2.1.6). Catalysed by acetolactate synthase I/II/III large subunit: ilvK (MCA1837), ilvB (MCA2270); acetolactate synthase I/III small subunit: ilvN (MCA2271).
(2) (S)-2-Acetolactate <=> 3-Hydroxy-3-methyl-2-oxobutanoic acid (R05071, EC 1.1.1.86). Catalysed by ketol-acid reductoisomerase: ilvC (MCA2272).
(3) 3-Hydroxy-3-methyl-2-oxobutanoic acid => (R)-2,3-Dihydroxy-3-methylbutanoate. (R)-2,3-Dihydroxy-3-methylbutanoate + NADP+ <=> 3-Hydroxy-3-methyl-2-oxobutanoic acid + NADPH + H+ (R04440, EC 1.1.1.86). Catalysed by ketol-acid reductoisomerase: ilvC.
- Alternative to steps 2-3: (S)-2-Acetolactate => (R)-2,3-Dihydroxy-3-methylbutanoate. (R)-2,3-Dihydroxy-3-methylbutanoate + NADP+ <=> (S)-2-Acetolactate + NADPH + H+ (R04439, EC 1.1.1.86). Catalysed by ketol-acid reductoisomerase: ilvC.
(4) (R)-2,3-Dihydroxy-3-methylbutanoate => 3-Methyl-2-oxobutanoic acid. (R)-2,3-Dihydroxy-3-methylbutanoate <=> 3-Methyl-2-oxobutanoic acid + H2O (R04441, EC 4.2.1.9). Catalysed by dihydroxy-acid dehydratase: ilvD (MCA2082).
(5) 3-Methyl-2-oxobutanoic acid <=> L-Valine. L-Valine + 2-Oxoglutarate <=> 3-Methyl-2-oxobutanoic acid + L-Glutamate (R01214, EC 2.6.1.42). Catalysed by branched-chain amino acid aminotransferase: ilvE (MCA2344).
(6) New starting compound: 2-Oxobutanoate => (S)-2-Aceto-2-hydroxybutanoate. Pyruvate + 2-Oxobutanoate <=> (S)-2-Aceto-2-hydroxybutanoate + CO2 (R08648, EC 2.2.1.6). Catalysed by acetolactate synthase I/II/III large subunit: ilvK, ilvB; acetolactate synthase I/III small subunit: ilvN.
(7) (S)-2-Aceto-2-hydroxybutanoate <=> (R)-3-Hydroxy-3-methyl-2-oxopentanoate (R05069, EC 1.1.1.86). Catalysed by ketol-acid reductoisomerase: ilvC.
(8) (R)-3-Hydroxy-3-methyl-2-oxopentanoate => (R)-2,3-Dihydroxy-3-methylpentanoate. (R)-2,3-Dihydroxy-3-methylpentanoate + NADP+ <=> (R)-3-Hydroxy-3-methyl-2-oxopentanoate + NADPH + H+ (R05068, EC 1.1.1.86). Catalysed by ketol-acid reductoisomerase: ilvC.
(9) (R)-2,3-Dihydroxy-3-methylpentanoate => (S)-3-Methyl-2-oxopentanoic acid. (R)-2,3-Dihydroxy-3-methylpentanoate <=> (S)-3-Methyl-2-oxopentanoic acid + H2O (R05070, EC 4.2.1.9). Catalysed by dihydroxy-acid dehydratase: ilvD.
(10) (S)-3-Methyl-2-oxopentanoic acid <=> L-Isoleucine. L-Isoleucine + 2-Oxoglutarate <=> (S)-3-Methyl-2-oxopentanoic acid + L-Glutamate (R02199, EC 2.6.1.42). Catalysed by branched-chain amino acid aminotransferase: ilvE.

Ornithine biosynthesis, glutamate => ornithine (module M00028, complete in this genome)
(1) L-Glutamate => N-Acetyl-L-glutamate. Acetyl-CoA + L-Glutamate <=> CoA + N-Acetyl-L-glutamate (R00259, EC 2.3.1.1). Catalysed by glutamate N-acetyltransferase / amino-acid N-acetyltransferase: argJ (MCA1679); amino-acid N-acetyltransferase: argA (MCA2084).
(2) N-Acetyl-L-glutamate => N-Acetyl-L-glutamate 5-phosphate. ATP + N-Acetyl-L-glutamate <=> ADP + N-Acetyl-L-glutamate 5-phosphate (R02649, EC 2.7.2.8). Catalysed by acetylglutamate kinase: argB (MCA2781).
(3) N-Acetyl-L-glutamate 5-phosphate => N-Acetyl-L-glutamate 5-semialdehyde. N-Acetyl-L-glutamate 5-semialdehyde + Orthophosphate + NADP+ <=> N-Acetyl-L-glutamate 5-phosphate + NADPH + H+ (R03443, EC 1.2.1.38). Catalysed by N-acetyl-gamma-glutamyl-phosphate reductase: argC (MCA0700).
(4) N-Acetyl-L-glutamate 5-semialdehyde => N-Acetylornithine. N-Acetylornithine + 2-Oxoglutarate <=> N-Acetyl-L-glutamate 5-semialdehyde + L-Glutamate (R02283, EC 2.6.1.11). Catalysed by acetylornithine/N-succinyldiaminopimelate aminotransferase: argD (MCA2079).
(5) N-Acetylornithine => L-Ornithine. N-Acetylornithine + H2O <=> Acetate + L-Ornithine (R00669, EC 3.5.1.16). Catalysed by acetylornithine deacetylase: argE (MCA2083). Alternatively: N-Acetylornithine + L-Glutamate <=> L-Ornithine + N-Acetyl-L-glutamate (R02282, EC 2.3.1.35). Catalysed by glutamate N-acetyltransferase / amino-acid N-acetyltransferase: argJ.

Citrate cycle, first carbon oxidation, oxaloacetate => 2-oxoglutarate (module M00010, complete in this genome)
(1) Oxaloacetate + Acetyl-CoA => Citrate. Citrate + CoA <=> Acetyl-CoA + H2O + Oxaloacetate (R00351, EC 2.3.3.1). Catalysed by citrate synthase: gltA (MCA0847).
(2) Citrate => Isocitrate. Citrate <=> cis-Aconitate + H2O (R01325, EC 4.2.1.3). Catalysed by aconitate hydratase 2 / 2-methylisocitrate dehydratase: MCA2485. Then: Isocitrate <=> cis-Aconitate + H2O (R01900, EC 4.2.1.3). Catalysed by aconitate hydratase 2 / 2-methylisocitrate dehydratase: MCA2485. Alternatively: Citrate <=> Isocitrate (R01324, EC 4.2.1.3). Catalysed by aconitate hydratase 2 / 2-methylisocitrate dehydratase: MCA2485.
(3) Isocitrate => 2-Oxoglutarate. Isocitrate + NAD+ <=> 2-Oxoglutarate + CO2 + NADH + H+ (R00709, EC 1.1.1.41). Catalysed by isocitrate dehydrogenase (NAD+): MCA3071.

Leucine biosynthesis, 2-oxoisovalerate => 2-oxoisocaproate (module M00432, complete in this genome)
(1) 3-Methyl-2-oxobutanoic acid + Acetyl-CoA => alpha-Isopropylmalate. alpha-Isopropylmalate + CoA <=> Acetyl-CoA + 3-Methyl-2-oxobutanoic acid + H2O (R01213, EC 2.3.3.13). Catalysed by 2-isopropylmalate synthase: leuA (MCA2275).
(2) alpha-Isopropylmalate => (2R,3S)-3-Isopropylmalate. alpha-Isopropylmalate <=> 2-Isopropylmaleate + H2O (R03968, EC 4.2.1.33). Catalysed by 3-isopropylmalate/(R)-2-methylmalate dehydratase large subunit: leuC (MCA2065); 3-isopropylmalate/(R)-2-methylmalate dehydratase small subunit: leuD (MCA2064). Then: (2R,3S)-3-Isopropylmalate <=> 2-Isopropylmaleate + H2O (R04001, EC 4.2.1.33). Catalysed by 3-isopropylmalate/(R)-2-methylmalate dehydratase large subunit: leuC; 3-isopropylmalate/(R)-2-methylmalate dehydratase small subunit: leuD.
(3) (2R,3S)-3-Isopropylmalate => 4-Methyl-2-oxopentanoate. (2R,3S)-3-Isopropylmalate + NAD+ <=> (2S)-2-Isopropyl-3-oxosuccinate + NADH + H+ (R04426, EC 1.1.1.85). Catalysed by 3-isopropylmalate dehydrogenase: leuB (MCA2063). Then: 4-Methyl-2-oxopentanoate + CO2 <=> (2S)-2-Isopropyl-3-oxosuccinate (R01652). Non-enzymatic.

Pyruvate oxidation, pyruvate => acetyl-CoA (module M00307, complete in this genome)
(1) Pyruvate + Thiamin diphosphate => 2-(alpha-Hydroxyethyl)thiamine diphosphate. Pyruvate + Thiamin diphosphate <=> 2-(alpha-Hydroxyethyl)thiamine diphosphate + CO2 (R00014, EC 1.2.4.1, 2.2.1.6). Catalysed by pyruvate dehydrogenase E1 component: aceE (MCA3000); acetolactate synthase I/II/III large subunit: ilvK, ilvB; acetolactate synthase I/III small subunit: ilvN.
(2) 2-(alpha-Hydroxyethyl)thiamine diphosphate + Enzyme N6-(lipoyl)lysine <=> [Dihydrolipoyllysine-residue acetyltransferase] S-acetyldihydrolipoyllysine + Thiamin diphosphate (R03270, EC 1.2.4.1). Catalysed by pyruvate dehydrogenase E1 component: aceE.
(3) [Dihydrolipoyllysine-residue acetyltransferase] S-acetyldihydrolipoyllysine => Acetyl-CoA + Enzyme N6-(dihydrolipoyl)lysine. Acetyl-CoA + Enzyme N6-(dihydrolipoyl)lysine <=> CoA + [Dihydrolipoyllysine-residue acetyltransferase] S-acetyldihydrolipoyllysine (R02569, EC 2.3.1.12). Catalysed by pyruvate dehydrogenase E2 component (dihydrolipoyllysine-residue acetyltransferase): aceF (MCA3001).
- Alternative to steps 1-3: Pyruvate => Acetyl-CoA. Pyruvate + CoA + NAD+ <=> Acetyl-CoA + CO2 + NADH + H+ (R00209, EC 1.2.1.104). Catalysed by pyruvate dehydrogenase E1 component: aceE; dihydrolipoyl dehydrogenase: lpdA (MCA3002); pyruvate dehydrogenase E2 component (dihydrolipoyllysine-residue acetyltransferase): aceF. Alternatively: 2 Reduced ferredoxin + Acetyl-CoA + CO2 + 2 H+ <=> 2 Oxidized ferredoxin + Pyruvate + CoA (R01196, EC 1.2.7.1). Catalysed by pyruvate-ferredoxin/flavodoxin oxidoreductase: MCA0769. Alternatively: Pyruvate + CoA + Oxidized flavodoxin <=> Acetyl-CoA + CO2 + Reduced flavodoxin (R10866, EC 1.2.8.1). Catalysed by pyruvate-ferredoxin/flavodoxin oxidoreductase: MCA0769.
(4) Enzyme N6-(dihydrolipoyl)lysine => Enzyme N6-(lipoyl)lysine. Enzyme N6-(dihydrolipoyl)lysine + NAD+ <=> Enzyme N6-(lipoyl)lysine + NADH + H+ (R07618, EC 1.8.1.4). Catalysed by dihydrolipoyl dehydrogenase: lpdA.

Isoleucine biosynthesis, pyruvate => 2-oxobutanoate (module M00535, partly present)
(1) Pyruvate => (R)-2-Methylmalate. Reaction R07399. No gene is listed for this step.
(2) (R)-2-Methylmalate => 2-Methylmaleate. (R)-2-Methylmalate <=> 2-Methylmaleate + H2O (R03896, EC 4.2.1.35). Catalysed by 3-isopropylmalate/(R)-2-methylmalate dehydratase large subunit: leuC; 3-isopropylmalate/(R)-2-methylmalate dehydratase small subunit: leuD.
(3) 2-Methylmaleate => D-erythro-3-Methylmalate. 2-Methylmaleate + H2O <=> D-erythro-3-Methylmalate (R03898, EC 4.2.1.35). Catalysed by 3-isopropylmalate/(R)-2-methylmalate dehydratase large subunit: leuC; 3-isopropylmalate/(R)-2-methylmalate dehydratase small subunit: leuD.
(4) D-erythro-3-Methylmalate => 2-Oxobutanoate. 2-Oxobutanoate + CO2 + NADH + H+ <=> D-erythro-3-Methylmalate + NAD+ (R00994, EC 1.1.1.85). Catalysed by 3-isopropylmalate dehydrogenase: leuB.

Further reactions
- L-Aspartate => 4-Phospho-L-aspartate. ATP + L-Aspartate <=> ADP + 4-Phospho-L-aspartate (R00480, EC 2.7.2.4). Catalysed by aspartate kinase: MCA0390.
- 4-Phospho-L-aspartate => L-Aspartate 4-semialdehyde. L-Aspartate 4-semialdehyde + Orthophosphate + NADP+ <=> 4-Phospho-L-aspartate + NADPH + H+ (R02291, EC 1.2.1.11). Catalysed by aspartate-semialdehyde dehydrogenase: asd (MCA2062).
- Links 2-Oxoglutarate + L-Phenylalanine and L-Glutamate + Phenylpyruvate. L-Phenylalanine + 2-Oxoglutarate <=> Phenylpyruvate + L-Glutamate (R00694, EC 2.6.1.1). Catalysed by aspartate aminotransferase: MCA2202.
- Links 2-Oxoglutarate + L-Tyrosine and L-Glutamate + 3-(4-Hydroxyphenyl)pyruvate. L-Tyrosine + 2-Oxoglutarate <=> 3-(4-Hydroxyphenyl)pyruvate + L-Glutamate (R00734, EC 2.6.1.1). Catalysed by aspartate aminotransferase: MCA2202.
- 2-Oxoglutarate => Succinyl-CoA. 2-Oxoglutarate + CoA + NAD+ <=> Succinyl-CoA + CO2 + NADH + H+ (R08549, EC 1.2.1.105). Catalysed by 2-oxoglutarate dehydrogenase E1 component: sucA (MCA1952); dihydrolipoyl dehydrogenase: lpdA; 2-oxoglutarate dehydrogenase E2 component (dihydrolipoamide succinyltransferase): sucB (MCA1953).
- 2-Oxoadipate => Glutaryl-CoA. 2-Oxoadipate + CoA + NAD+ <=> Glutaryl-CoA + CO2 + NADH + H+ (R01933, EC 1.2.1.-). Catalysed by dihydrolipoyl dehydrogenase: lpdA; 2-oxoglutarate dehydrogenase E2 component (dihydrolipoamide succinyltransferase): sucB.
- 2-Oxoadipate <=> L-2-Aminoadipate. L-2-Aminoadipate + 2-Oxoglutarate <=> 2-Oxoadipate + L-Glutamate (R01939, EC 2.6.1.39). Catalysed by 2-aminoadipate transaminase: MCA2997.
- (S)-2-Acetolactate => (R)-Acetoin. (S)-2-Acetolactate <=> (R)-Acetoin + CO2 (R02948, EC 4.1.1.5). Catalysed by acetolactate decarboxylase: budA (MCA1838).
- 3-Methyl-2-oxobutanoic acid => 2-Methylpropanoyl-CoA. 3-Methyl-2-oxobutanoic acid + CoA + NAD+ <=> 2-Methylpropanoyl-CoA + CO2 + NADH + H+ (R01210, EC 1.2.1.25). Catalysed by dihydrolipoyl dehydrogenase: lpdA.
- 2-Oxobutanoate <=> (S)-2-Aminobutanoate. (S)-2-Aminobutanoate + 2-Oxoglutarate <=> 2-Oxobutanoate + L-Glutamate (R10991, EC 2.6.1.42). Catalysed by branched-chain amino acid aminotransferase: ilvE.
- (S)-3-Methyl-2-oxopentanoic acid => (S)-2-Methylbutanoyl-CoA. (S)-3-Methyl-2-oxopentanoic acid + CoA + NAD+ <=> (S)-2-Methylbutanoyl-CoA + CO2 + NADH + H+ (R03171, EC 1.2.1.25). Catalysed by dihydrolipoyl dehydrogenase: lpdA.
- Oxaloacetate <=> L-Aspartate. L-Aspartate + 2-Oxoglutarate <=> Oxaloacetate + L-Glutamate (R00355, EC 2.6.1.1). Catalysed by aspartate aminotransferase: MCA2202.
- alpha-Isopropylmalate => (2R,3S)-3-Isopropylmalate. (2R,3S)-3-Isopropylmalate <=> alpha-Isopropylmalate (R10170, EC 4.2.1.33). Catalysed by 3-isopropylmalate/(R)-2-methylmalate dehydratase large subunit: leuC; 3-isopropylmalate/(R)-2-methylmalate dehydratase small subunit: leuD.
- (2R,3S)-3-Isopropylmalate => 4-Methyl-2-oxopentanoate. (2R,3S)-3-Isopropylmalate + NAD+ <=> 4-Methyl-2-oxopentanoate + CO2 + NADH + H+ (R10052, EC 1.1.1.85). Catalysed by 3-isopropylmalate dehydrogenase: leuB.
- 4-Methyl-2-oxopentanoate <=> L-Leucine. L-Leucine + 2-Oxoglutarate <=> 4-Methyl-2-oxopentanoate + L-Glutamate (R01090, EC 2.6.1.42). Catalysed by branched-chain amino acid aminotransferase: ilvE.
- 4-Methyl-2-oxopentanoate => 3-Methylbutanoyl-CoA. 4-Methyl-2-oxopentanoate + CoA + NAD+ <=> 3-Methylbutanoyl-CoA + CO2 + NADH + H+ (R01651, EC 1.2.1.25). Catalysed by dihydrolipoyl dehydrogenase: lpdA.
- L-Alanine <=> Pyruvate. L-Alanine + Glyoxylate <=> Pyruvate + Glycine (R00369, EC 2.6.1.44, 2.6.1.-). Catalysed by alanine-glyoxylate transaminase / serine-glyoxylate transaminase / serine-pyruvate transaminase: sgaA (MCA1406); 2-aminoadipate transaminase: MCA2997.
- 2-(2'-Methylthio)ethylmalic acid <=> 3-(2'-Methylthio)ethylmalic acid (R08620, EC 4.2.1.170). Catalysed by 3-isopropylmalate/(R)-2-methylmalate dehydratase large subunit: leuC.
- Links 2-Oxo-5-methylthiopentanoic acid and Homomethionine. 2-Oxo-5-methylthiopentanoic acid + L-Amino acid <=> Homomethionine + 2-Oxo acid (R08622, EC 2.6.1.-). Catalysed by branched-chain amino acid aminotransferase: ilvE.
- 2-(3'-Methylthio)propylmalic acid <=> 3-(3'-Methylthio)propylmalic acid (R08624, EC 4.2.1.170). Catalysed by 3-isopropylmalate/(R)-2-methylmalate dehydratase large subunit: leuC.
- Links 2-Oxo-6-methylthiohexanoic acid and Dihomomethionine. 2-Oxo-6-methylthiohexanoic acid + L-Amino acid <=> Dihomomethionine + 2-Oxo acid (R08626, EC 2.6.1.-). Catalysed by branched-chain amino acid aminotransferase: ilvE.
- 2-(4'-Methylthio)butylmalic acid <=> 3-(4'-Methylthio)butylmalic acid (R08628, EC 4.2.1.170). Catalysed by 3-isopropylmalate/(R)-2-methylmalate dehydratase large subunit: leuC.
- 2-(5'-Methylthio)pentylmalic acid <=> 3-(5'-Methylthio)pentylmalic acid (R08634, EC 4.2.1.170). Catalysed by 3-isopropylmalate/(R)-2-methylmalate dehydratase large subunit: leuC.
- 2-(6'-Methylthio)hexylmalic acid <=> 3-(6'-Methylthio)hexylmalic acid (R08641, EC 4.2.1.170). Catalysed by 3-isopropylmalate/(R)-2-methylmalate dehydratase large subunit: leuC.
- 2-(7'-Methylthio)heptylmalic acid <=> 3-(7'-Methylthio)heptylmalic acid (R08645, EC 4.2.1.170). Catalysed by 3-isopropylmalate/(R)-2-methylmalate dehydratase large subunit: leuC.

Modules complete in this genome
- Valine/isoleucine biosynthesis, pyruvate => valine / 2-oxobutanoate => isoleucine (M00019)
- Ornithine biosynthesis, glutamate => ornithine (M00028)
- Citrate cycle, first carbon oxidation, oxaloacetate => 2-oxoglutarate (M00010)
- Citrate cycle, second carbon oxidation, 2-oxoglutarate => oxaloacetate (M00011)
- Leucine biosynthesis, 2-oxoisovalerate => 2-oxoisocaproate (M00432)
- Pyruvate oxidation, pyruvate => acetyl-CoA (M00307)

Related pathways
- Citrate cycle (TCA cycle); Arginine biosynthesis; Alanine, aspartate and glutamate metabolism; Glycine, serine and threonine metabolism; Cysteine and methionine metabolism; Valine, leucine and isoleucine biosynthesis; Lysine biosynthesis; Lysine degradation; Pyruvate metabolism; Propanoate metabolism; Methane metabolism
